GCA_010120595.1 (dienerlab/2026_strain_course): pentose phosphate pathway (partial)
Organism: an organism or community that the file does not name
11 reactions and 2 genes.

- D-Ribulose5-phosphate <=> D-Xylulose5-phosphate in the cytosol. D-Ribulose-5-phosphate 3-epimerase (EC 5.1.3.1), encoded by CP038020_1_165. KEGG R01529; MetaNetX MNXR104083.
- D-fructose-6-phosphate + Glyceraldehyde3-phosphate <=> D-Xylulose5-phosphate + D-Erythrose4-phosphate in the cytosol. D-Fructose 6-phosphate:D-glyceraldehyde-3-phosphate glycolaldehyde transferase (EC 2.2.1.1), encoded by CP038020_1_776. KEGG R01067; MetaNetX MNXR106812.
- Glyceraldehyde3-phosphate + Sedoheptulose7-phosphate <=> ribose-5-phosphate + D-Xylulose5-phosphate in the cytosol. Sedoheptulose-7-phosphate:D-glyceraldehyde-3-phosphate glycolaldehyde transferase (EC 2.2.1.1), encoded by CP038020_1_776. MetaNetX MNXR107105.
- ribose-5-phosphate + Aminofructose 6-phosphate <=> Sedoheptulose7-phosphate + Iminoerythrose 4-phosphate in the cytosol. sedoheptulose-7-phosphate:D-glyceraldehyde-3-phosphate glycolaldehydetransferase (EC 2.2.1.1), encoded by CP038020_1_776. MetaNetX MNXR110376.
- TPP + Sedoheptulose7-phosphate <=> ribose-5-phosphate + 2-(1,2-Dihydroxyethyl)-TPP in the cytosol. D-Sedoheptulose-7-phosphate:thiamin diphosphate glycolaldehydetransferase (EC 2.2.1.1), encoded by CP038020_1_776. MetaNetX MNXR110600.
- TPP + D-Xylulose5-phosphate <=> Glyceraldehyde3-phosphate + 2-(1,2-Dihydroxyethyl)-TPP in the cytosol. D-xylulose-5-phosphate:thiamin diphosphate glycolaldehydetransferase (EC 2.2.1.1), encoded by CP038020_1_776. KEGG R06861; MetaNetX MNXR110598.
- Glyceraldehyde3-phosphate + Sedoheptulose7-phosphate <=> D-Xylulose5-phosphate + alpha-D-Ribose 5-phosphate in the cytosol. Sedoheptulose-7-phosphate:D-glyceraldehyde-3-phosphate glycolaldehyde transferase (EC 2.2.1.1), encoded by CP038020_1_776.
- Glyceraldehyde3-phosphate + 6-O-phosphonato-beta-D-fructofuranose <=> D-Xylulose5-phosphate + D-Erythrose4-phosphate in the cytosol. beta-D-Fructose 6-phosphate:D-glyceraldehyde-3-phosphate glycolaldehyde transferase (EC 2.2.1.1), encoded by CP038020_1_776.
- Aminofructose 6-phosphate + alpha-D-Ribose 5-phosphate <=> Sedoheptulose7-phosphate + Iminoerythrose 4-phosphate in the cytosol. sedoheptulose-7-phosphate:D-glyceraldehyde-3-phosphate glycolaldehydetransferase (EC 2.2.1.1), encoded by CP038020_1_776.
- TPP + Sedoheptulose7-phosphate <=> 2-(1,2-Dihydroxyethyl)-TPP + alpha-D-Ribose 5-phosphate in the cytosol. D-Sedoheptulose-7-phosphate:thiamin diphosphate glycolaldehydetransferase (EC 2.2.1.1), encoded by CP038020_1_776.
- L-ribulose-5-phosphate <=> L-Xylulose 5-phosphate in the cytosol. Ribulose Phosphate 3 Epimerase (EC 5.1.3.1), encoded by CP038020_1_165.